SRR9220216.asm1 (Gibbons-Lab/2021_microbiome_course_data): Alanine and Aspartate Metabolism
Organism: an organism or community that the file does not name
10 reactions and 20 genes.
The model file names no subsystems; reactions are grouped by the subsystem or pathway that their identifiers have in BiGG, VMH, KEGG or MetaCyc, so a group may be only a fragment of its pathway.

- L-Alanine <=> D-Alanine in the cytosol. Alanine racemase (EC 5.1.1.1), encoded by k141_12_24 or k141_20_22 or k141_85_20.
- D-Alanine + FAD + H2O => FADH2 + Ammonium + Pyruvate in the cytosol. D-Amino acid dehydrogenase (EC 1.4.99.1), encoded by k141_20_21.
- 2-Oxoglutarate + L-Alanine <=> L-Glutamate + Pyruvate in the cytosol. L-alanine transaminase (EC 2.6.1.2), encoded by k141_122_103 or k141_129_4 or k141_178_27.
- 2-Oxoglutarate + L-Aspartate <=> L-Glutamate + Oxaloacetate in the cytosol. Aspartate transaminase (EC 2.6.1.1), encoded by k141_122_103 or k141_129_4 or k141_133_28 or k141_16_20 or k141_178_27 or k141_240_75 or k141_271_60 or k141_85_19.
- L-Asparagine + H2O => L-Aspartate + Ammonium in the periplasm. L-asparaginase (EC 3.5.1.1, 3.5.1.38, 3.5.5.4), encoded by k141_119_75 or k141_12_33.
- L-Asparagine + H2O => L-Aspartate + Ammonium in the cytosol. L-asparaginase (EC 3.5.1.1, 3.5.1.38, 3.5.5.4), encoded by k141_103_82 or k141_119_75 or k141_128_9 or k141_12_33.
- L-Aspartate + ATP + L-Glutamine + H2O => AMP + L-Asparagine + L-Glutamate + H+ + Diphosphate in the cytosol. Asparagine synthase (glutamine-hydrolysing) (EC 6.3.5.4), encoded by k141_128_9 or k141_263_28.
- L-Aspartate + ATP + Ammonium => AMP + L-Asparagine + H+ + Diphosphate in the cytosol. Asparagine synthetase (EC 6.3.1.1, 6.3.5.4), encoded by k141_12_33 or k141_22_3 or k141_263_28.
- L-Aspartate + H2O + O2 => Hydrogen peroxide + Ammonium + Oxaloacetate in the cytosol. L-aspartate oxidase (EC 1.4.3.16, 1.4.3.2), encoded by k141_277_55.
- L-Aspartate => Fumarate + Ammonium in the cytosol. L-aspartase (EC 4.3.1.1), encoded by k141_45_62.

Genes: k141_12_24, k141_20_22, k141_85_20, k141_122_103, k141_129_4, k141_178_27, k141_103_82, k141_119_75, k141_128_9, k141_12_33, k141_263_28, k141_22_3, k141_277_55, k141_45_62, k141_133_28, k141_16_20, k141_240_75, k141_271_60, k141_85_19, k141_20_21